The Consensus Genome-Scale Metabolic Model of Yeast (hongzhonglu/digital_cell_course): Complex alcohol metabolism
Organism: Saccharomyces cerevisiae S288C
11 reactions and 12 genes.

- 3-methyl-2-oxobutanoate + H+ => CO2 + isobutyraldehyde in the cytoplasm. 3-methyl-2-oxobutanoate decarboxylase (EC 4.1.1.-, 4.1.1.1, 4.1.1.43, 4.1.1.74), encoded by PDC6 or PDC1 or PDC5. PMID 12902239.
- H+ + isobutyraldehyde + NADH => isobutanol + NAD in the cytoplasm. aldehyde dehydrogenase (isobutyl alcohol, NAD) (EC 1.1.1.-, 1.1.1.1, 1.1.1.284), encoded by ADH5 or SFA1 or ADH1. PMID 12702265.
- H+ + isobutyraldehyde + NADPH => isobutanol + NADP(+) in the cytoplasm. aldehyde dehydrogenase (isobutyl alcohol, NADP) (EC 1.1.1.2), encoded by ADH7 or ADH6. PMID 11742541, 12423374.
- (S)-3-methyl-2-oxopentanoate + H+ => 2-methylbutanal + CO2 in the cytoplasm. 3-methyl-2-oxopentanoate decarboxylase (EC 4.1.1.-, 4.1.1.1, 4.1.1.43, 4.1.1.74), encoded by THI3 or PDC6 or PDC1 or PDC5. PMID 12902239.
- 2-methylbutanal + H+ + NADH => 2-methylbutanol + NAD in the cytoplasm. aldehyde dehydrogenase (2-methylbutanol, NAD) (EC 1.1.1.-, 1.1.1.1, 1.1.1.284), encoded by ADH5 or SFA1 or ADH1. PMID 12702265.
- 2-methylbutanal + H+ + NADPH => 2-methylbutanol + NADP(+) in the cytoplasm. aldehyde dehydrogenase (2-methylbutanol, NADP) (EC 1.1.1.-, 1.1.1.2), encoded by ADH7 or YPR1 or ADH6. PMID 12210903, 12423374.
- 2-methylbutanal + H+ + NADH => 2-methylbutanol + NAD in the mitochondrion. aldehyde dehydrogenase (2-methylbutanol, NAD) (EC 1.1.1.1), encoded by ADH4 or ADH3. PMID 12499363.
- 3-methylbutanal + H+ + NADH => isoamylol + NAD in the cytoplasm. aldehyde dehydrogenase (isoamyl alcohol, NAD) (EC 1.1.1.-, 1.1.1.1, 1.1.1.284), encoded by ADH5 or SFA1 or ADH1. PMID 12702265. MetaNetX ID curated (PR #220)
- 3-methylbutanal + H+ + NADH => isoamylol + NAD in the mitochondrion. aldehyde dehydrogenase (isoamyl alcohol, NAD) (EC 1.1.1.1), encoded by ADH4 or ADH3. PMID 12499363. MetaNetX ID curated (PR #220)
- 3-methylbutanal + H+ + NADPH => isoamylol + NADP(+) in the cytoplasm. aldehyde dehydrogenase (isoamyl alcohol, NADP) (EC 1.1.1.2), encoded by ADH7 or ADH6. PMID 11742541, 12423374. MetaNetX ID curated (PR #220)
- H+ + isobutyraldehyde + NADH => isobutanol + NAD in the mitochondrion. aldehyde dehydrogenase (isobutyl alcohol, NAD) (EC 1.1.1.1), encoded by ADH4 or ADH3. PMID 12499363.